One subsystem of bin.2 (chinnyy/Gapseq_sponge_MAGs), a genome-scale metabolic model of an organism or community that the file does not name: 4 reactions and 1 gene.

reaction | equation | compartment | EC | gene rule | PMID
D-fructose-1,6-bisphosphate D-glyceraldehyde-3-phosphate-lyase (glycerone-phosphate-forming) | D-fructose-1,6-bisphosphate <=> Glycerone-phosphate + Glyceraldehyde3-phosphate | cytosol | 4.1.2.13, 4.1.2.7 | contig_16_1488270_1489250 | -
Sedoheptulose 1,7-bisphosphate D-glyceraldehyde-3-phosphate-lyase | Sedoheptulose 1,7-bisphosphate <=> Glycerone-phosphate + D-Erythrose4-phosphate | cytosol | 4.1.2.13, 4.1.2.7 | contig_16_1488270_1489250 | -
D-Fructose 1-phosphate D-glyceraldehyde-3-phosphate-lyase | D-fructose-1-phosphate <=> Glycerone-phosphate + D-Glyceraldehyde | cytosol | 4.1.2.13, 4.1.2.7 | contig_16_1488270_1489250 | -
beta-D-fructose-1,6-bisphosphate D-glyceraldehyde-3-phosphate-lyase (glycerone-phosphate-forming) | 1,6-di-O-phosphonato-beta-D-fructofuranose <=> Glycerone-phosphate + Glyceraldehyde3-phosphate | cytosol | 4.1.2.13, 4.1.2.7 | contig_16_1488270_1489250 | -

Subsystem: 1,3-propanediol biosynthesis (engineered)